Glycolysis/gluconeogenesis in Streptococcus mutans T4
Subsystem of AGORA2 Streptococcus mutans T4, a genome-scale metabolic model of Streptococcus mutans T4, version 2.01. It holds 30 reactions and 46 genes.

- H2O + Salicin 6-phosphate -> 2-(Hydroxymethyl)phenol + D-Glucose 6-phosphate in the cytosol. 6-phospho-beta-glucosidase (EC 3.2.1.86), encoded by SMU63_RS06780 or WP_002264298.1 or WP_002283995.1 or WP_002284024.1 or SMU63_RS08045 or SMU63_RS04045. MetaNetX MNXR68225.
- D-Glucose 6-phosphate <-> beta-D-glucose 6-phosphate in the cytosol. alpha-D-Glucose 6-phosphate ketol-isomerase (EC 5.3.1.9), encoded by WP_002262911.1 or SMU63_RS02100. MetaNetX MNXR69084.
- beta-D-glucose 6-phosphate <-> D-Fructose 6-phosphate in the cytosol. beta-D-Glucose 6-phosphate ketol-isomerase (EC 5.3.1.9), encoded by SMU63_RS02100 or WP_002262911.1. MetaNetX MNXR82946.
- ATP + D-Fructose 6-phosphate -> ADP + D-Fructose 1,6-bisphosphate + H+ in the cytosol. Phosphofructokinase (EC 2.7.1.11), encoded by 857132.3.621_22.peg. MetaNetX MNXR102507.
- D-Fructose 1,6-bisphosphate <-> Dihydroxyacetone phosphate + Glyceraldehyde 3-phosphate in the cytosol. Fructose-Bisphosphate Aldolase (EC 4.1.2.13), encoded by 857132.3.1200_5.peg or 857132.3.1825_5.peg. Rhea 14732; KEGG R01068; MetaNetX MNXR99459.
- Dihydroxyacetone phosphate <-> Glyceraldehyde 3-phosphate in the cytosol. Triose-Phosphate Isomerase (EC 5.3.1.1), encoded by 857132.3.413_45.peg. KEGG R01015; MetaNetX MNXR104918.
- Glyceraldehyde 3-phosphate + H2O + NADP+ -> 3-Phospho-D-glycerate + 2 H+ + NADPH in the cytosol. glyceraldehyde-3-phosphate dehydrogenase (NADP+) irreversible, encoded by SMU63_RS00620.
- 3-Phospho-D-glycerate + ATP <-> 3-Phospho-D-glyceroyl phosphate + ADP in the cytosol. Phosphoglycerate Kinase (EC 2.7.2.3), encoded by 857132.3.482_30.peg. Rhea 14804; KEGG R01512; MetaNetX MNXR102538.
- Glyceraldehyde 3-phosphate + NAD+ + phosphate <-> 3-Phospho-D-glyceroyl phosphate + H+ + NADH in the cytosol. Glyceraldehyde-3-Phosphate Dehydrogenase (EC 1.2.1.12, 1.2.1.59), no gene assigned. Rhea 10303; KEGG R01061; MetaNetX MNXR100040.
- Glyceraldehyde 3-phosphate + NADP+ + phosphate <-> 3-Phospho-D-glyceroyl phosphate + H+ + NADPH in the cytosol. D-Glyceraldehyde-3-phosphate:NADP+ oxidoreductase(phosphorylating) (EC 1.2.1.13, 1.2.1.59), encoded by 857132.3.1803_12.peg. MetaNetX MNXR50925.
- D-Glycerate 2-phosphate <-> 3-Phospho-D-glycerate in the cytosol. Phosphoglycerate Mutase (EC 5.4.2.1, 5.4.2.11, 5.4.2.12), encoded by 857132.3.1720_33.peg. Rhea 15904; KEGG R01518; MetaNetX MNXR102547.
- D-Glucose 6-phosphate <-> D-Fructose 6-phosphate in the cytosol. Glucose-6-Phosphate Isomerase (EC 5.3.1.9), encoded by 857132.3.1503_27.peg. MetaNetX MNXR102535.
- D-Glucose 1-phosphate <-> D-Glucose 6-phosphate in the cytosol. Phosphoglucomutase (EC 5.4.2.2, 5.4.2.5, 5.4.2.8), encoded by I6L88_RS04035 or SMU63_RS08770. KEGG R08639; MetaNetX MNXR102548.
- H2O + Salicin 6-phosphate -> 2-(Hydroxymethyl)phenol + beta-D-glucose 6-phosphate in the cytosol. Salicin 6 phosphate glucohydrolase (EC 3.2.1.86), encoded by (SMU63_RS06780 or WP_002264298.1 or SMU63_RS08045 or WP_002284024.1 or WP_002283995.1 or SMU63_RS04045) or (WP_002264298.1 or SMU63_RS06780 or SMU63_RS04045 or WP_002283995.1 or WP_002284024.1 or SMU63_RS08045). MetaNetX MNXR54928.
- Arbutin 6-phosphate + H2O -> D-Glucose 6-phosphate + Hydroquinone in the cytosol. Arbutin 6-phosphate glucohydrolase (EC 3.2.1.86), encoded by SMU63_RS06780 or WP_002264298.1 or WP_002284024.1 or WP_002283995.1 or SMU63_RS08045 or SMU63_RS04045. MetaNetX MNXR80352.
- Arbutin 6-phosphate + H2O -> beta-D-glucose 6-phosphate + Hydroquinone in the cytosol. Arbutin 6-phosphate glucohydrolase (EC 3.2.1.86), encoded by (WP_002264298.1 or SMU63_RS06780 or SMU63_RS04045 or SMU63_RS08045 or WP_002284024.1 or WP_002283995.1) or (WP_002264298.1 or SMU63_RS06780 or SMU63_RS04045 or WP_002283995.1 or WP_002284024.1 or SMU63_RS08045). MetaNetX MNXR79708.
- Acetate + ATP + CoA -> Acetyl-CoA + AMP + Diphosphate in the cytosol. Acetyl Coenzyme A Synthetase (EC 6.2.1.1), no gene assigned. Rhea 23179; KEGG R00235; MetaNetX MNXR95413.
- S-Acetyldihydrolipoamide + CoA <-> Acetyl-CoA + dihydrolipoamide in the cytosol. pyruvate dehydrogenase (dihydrolipoamide) reversible (EC 2.3.1.12), encoded by SMU63_RS02745 or SMU63_RS0109580. MetaNetX MNXR55828.
- dihydrolipoamide + NAD+ -> H+ + lipoamide + NADH in the cytosol. pyruvate dehydrogenase (dihydrolipoamide dehydrogenase) (EC 1.8.1.4), encoded by WP_002284173.1 or SMU63_RS02760 or SMU63_RS00975. MetaNetX MNXR55548.
- Ethanol + NAD+ <-> Acetaldehyde + H+ + NADH in the cytosol. alcohol dehydrogenase (ethanol) (EC 1.1.1.1, 1.1.1.71), encoded by (SMU63_RS00900 or SMU63_RS04335) or (SMU63_RS00900 or SMU63_RS04335). Rhea 25293; KEGG R00754; MetaNetX MNXR95725.
- 6-Phospho-beta-D-glucosyl-(1,4)-D-glucose + H2O -> D-Glucose 6-phosphate + D-glucose in the cytosol. 6-phospho-beta-glucosidase (EC 3.2.1.86), encoded by (WP_002264298.1 or SMU63_RS06780 or SMU63_RS04045 or WP_002284024.1 or SMU63_RS08045 or WP_002283995.1) or (WP_002264298.1 or SMU63_RS06780 or SMU63_RS08045 or WP_002284024.1 or WP_002283995.1 or SMU63_RS04045). MetaNetX MNXR93692.
- beta D-glucose <-> D-glucose in the cytosol. aldose 1-epimerase (glucose), reversible (EC 5.1.3.3), encoded by I6L88_RS00900 or SMU63_RS07505. MetaNetX MNXR93728.
- ATP + D-glucose -> ADP + D-Glucose 6-phosphate + H+ in the cytosol. Hexokinase (D-Glucose:ATP) (EC 2.7.1.1, 2.7.1.2), encoded by SMU63_RS02540 or WP_002267349.1. Rhea 17828; KEGG R00299; MetaNetX MNXR100612.
- D-Glycerate 2-phosphate <-> H2O + Phosphoenolpyruvate in the cytosol. Enolase (EC 4.2.1.11), encoded by 857132.3.655_3.peg. Rhea 10167; KEGG R00658; MetaNetX MNXR97932.
- ADP + H+ + Phosphoenolpyruvate -> ATP + Pyruvate in the cytosol. Pyruvate Kinase (EC 2.7.1.40), encoded by 857132.3.620_36.peg. Rhea 18160; KEGG R00200; MetaNetX MNXR103371.
- L-lactate + NAD+ <-> H+ + NADH + Pyruvate in the cytosol. L-Lactate Dehydrogenase (EC 1.1.1.27), encoded by (SMU63_RS06725 or I6L88_RS03870) or (SMU63_RS06725 or I6L88_RS03870). Rhea 23447; KEGG R00703; MetaNetX MNXR101040.
- ATP + D-Fructose 1-phosphate -> ADP + D-Fructose 1,6-bisphosphate + H+ in the cytosol. fructose-1-phosphate kinase (EC 2.7.1.56), encoded by ((SMU63_RS00450 or SMU63_RS00295 or WP_002262465.1) and (SMU63_RS02635 or pfkB or SMU63_RS00450 or pfkB)) or (SMU63_RS05140 or WP_002284074.1). MetaNetX MNXR2301.
- ATP + D-Glucose 1-phosphate + H+ -> ADP alpha-D-glucoside(2-) + Diphosphate in the cytosol. glucose-1-phosphate adenylyltransferase (EC 2.7.7.27), encoded by SMU63_RS04725 and (SMU63_RS04720 or I6L88_RS02030). MetaNetX MNXR33815.
- ATP + beta D-glucose -> ADP + beta-D-glucose 6-phosphate + H+ in the cytosol. ATPD-glucose 6-phosphotransferase (EC 2.7.1.1), encoded by WP_002267349.1 or SMU63_RS02540. MetaNetX MNXR5673.
- ATP + D-Tagatose 6-phosphate -> ADP + H+ + D-Tagatose 1,6-biphosphate in the cytosol. Phosphofructokinase (EC 2.7.1.11), encoded by ((SMU63_RS00450 or pfkB or SMU63_RS02635 or pfkB) and (SMU63_RS00450 or SMU63_RS00295 or WP_002262465.1)) or SMU63_RS06390 or WP_002266820.1 or (SMU63_RS05140 or WP_002284074.1). MetaNetX MNXR4173.

Genes: SMU63_RS06780, WP_002264298.1, WP_002283995.1, WP_002284024.1, SMU63_RS08045, SMU63_RS04045, SMU63_RS00900, SMU63_RS04335, SMU63_RS00620, 857132.3.655_3.peg, 857132.3.1200_5.peg, 857132.3.1825_5.peg, SMU63_RS00450, SMU63_RS00295, WP_002262465.1, SMU63_RS02635, pfkB, SMU63_RS05140, WP_002284074.1, WP_002262911.1, SMU63_RS02100, I6L88_RS00900, SMU63_RS07505, 857132.3.1803_12.peg, SMU63_RS04725, SMU63_RS04720, I6L88_RS02030, SMU63_RS02540, WP_002267349.1, SMU63_RS06725, I6L88_RS03870, SMU63_RS02745, SMU63_RS0109580, WP_002284173.1, SMU63_RS02760, SMU63_RS00975, 857132.3.621_22.peg, SMU63_RS06390, WP_002266820.1, 857132.3.1503_27.peg, 857132.3.482_30.peg, 857132.3.1720_33.peg, I6L88_RS04035, SMU63_RS08770, 857132.3.620_36.peg, 857132.3.413_45.peg